One subsystem of AGORA2 Enterococcus faecalis SF1592, a genome-scale metabolic model of Enterococcus faecalis SF1592, version 2.01: 18 reactions and 2 genes.

1. Hydrolysis of L-alanyl-L-aspartate, EC 3.4.11.23
   L-alanyl-L-aspartate + Water <-> L-alanine + L-aspartate  (cytosol)
   Genes: UCY_RS14855 or UCY_RS09155

2. Hydrolysis of L-alanyl-L-glutamine, EC 3.4.11.23
   L-alanyl-L-glutamine + Water <-> L-alanine + L-glutamine  (cytosol)
   Genes: UCY_RS14855 or UCY_RS09155

3. Hydrolysis of L-alanyl-L-glutamate, EC 3.4.11.23
   L-alanyl-L-glutamate + Water <-> L-alanine + L-glutamate  (cytosol)
   Genes: UCY_RS14855 or UCY_RS09155

4. Hydrolysis of L-alanylglycine, EC 3.4.11.23
   L-alanylglycine + Water <-> L-alanine + Glycine  (cytosol)
   Genes: UCY_RS14855 or UCY_RS09155

5. Hydrolysis of L-alanyl-L-histidine, EC 3.4.11.23
   L-alanyl-L-histidine + Water <-> L-alanine + L-histidine  (cytosol)
   Genes: UCY_RS14855 or UCY_RS09155

6. Hydrolysis of L-alanyl-L-leucine, EC 3.4.11.23
   L-alanyl-L-leucine + Water <-> L-alanine + L-leucine  (cytosol)
   Genes: UCY_RS14855 or UCY_RS09155

7. Hydrolysis of L-alanyl-L-threonine, EC 3.4.11.23
   L-alanyl-L-threonine + Water <-> L-alanine + L-threonine  (cytosol)
   Genes: UCY_RS14855 or UCY_RS09155

8. Hydrolysis of L-methionyl-L-alanine, EC 3.4.11.23
   Water + L-methionyl-L-alanine <-> L-alanine + L-methionine  (cytosol)
   Genes: UCY_RS14855 or UCY_RS09155

9. Hydrolysis of Glycyl-L-methionine, EC 3.4.11.23
   Glycyl-L-methionine + Water <-> Glycine + L-methionine  (cytosol)
   Genes: UCY_RS14855 or UCY_RS09155

10. Hydrolysis of Glycyl-L-asparagine, EC 3.4.11.23
   Glycyl-L-asparagine + Water <-> L-asparagine + Glycine  (cytosol)
   Genes: UCY_RS14855 or UCY_RS09155

11. Hydrolysis of Glycyl-L-aspartate, EC 3.4.11.23
   Glycyl-L-aspartate + Water <-> L-aspartate + Glycine  (cytosol)
   Genes: UCY_RS14855 or UCY_RS09155

12. Hydrolysis of Glycyl-L-glutamine, EC 3.4.11.23
   Glycyl-L-glutamine + Water <-> L-glutamine + Glycine  (cytosol)
   Genes: UCY_RS14855 or UCY_RS09155

13. Hydrolysis of Glycyl-L-glutamate, EC 3.4.11.23
   Glycyl-L-glutamate + Water <-> L-glutamate + Glycine  (cytosol)
   Genes: UCY_RS14855 or UCY_RS09155

14. Hydrolysis of Glycylleucine, EC 3.4.11.2
   Glycylleucine + Water <-> Glycine + L-leucine  (cytosol)
   Genes: UCY_RS14855 or UCY_RS09155

15. Hydrolysis of Glycylphenylalanine, EC 3.4.11.2
   Glycylphenylalanine + Water <-> Glycine + L-phenylalanine  (cytosol)
   Genes: UCY_RS14855 or UCY_RS09155

16. Hydrolysis of Prolylglycine, EC 3.4.13.18
   Glycylproline + Water <-> Glycine + L-proline  (cytosol)
   Genes: UCY_RS14855 or UCY_RS09155

17. Hydrolysis of Glycyl-L-tyrosine, EC 3.4.11.23
   Glycyl-L-tyrosine + Water <-> Glycine + L-tyrosine  (cytosol)
   Genes: UCY_RS14855 or UCY_RS09155

18. Gly-Cys aminopeptidase
   Gly-Cys + Water -> L-cysteine + Glycine  (cytosol)
   Genes: UCY_RS14855 or UCY_RS09155

Subsystem: Peptide metabolism